EMBL GEMs Odoribacter splanchnicus DSM 20712 DSM 220712: PHAs Metabolism
Organism: Odoribacter splanchnicus DSM 20712 DSM 220712
6 reactions and 1 gene.
The model file names no subsystems; reactions are grouped by the subsystem or pathway that their identifiers have in BiGG, VMH, KEGG or MetaCyc, so a group may be only a fragment of its pathway.

1. 3 Hydroxyacyl ACPCoA Transacylase
   (R)-3-Hydroxydecanoyl-[acyl-carrier protein] + CoA ⇌ Acyl carrier protein + (R)-Hydroxydecanoyl-CoA  (cytosol)

2. 3 Hydroxyacyl ACPCoA Transacylase
   (R)-3-Hydroxytetradecanoyl-[acyl-carrier protein] + CoA ⇌ Acyl carrier protein + (R)-3-hydroxytetradecanoyl-coa  (cytosol)

3. 3 Hydroxyacyl ACPCoA Transacylase
   (R)-3-Hydroxyoctanoyl-[acyl-carrier protein] + CoA ⇌ Acyl carrier protein + (R)-Hydroxyoctanoyl-CoA  (cytosol)

4. 3R  3 Hydroxyacyl CoANADP oxidoreductase, EC 1.1.1.36
   3-Oxooctanoyl-CoA + H+ + NADPH ⇌ NADP+ + (R)-Hydroxyoctanoyl-CoA  (cytosol)
   Genes: CKW01_RS04865 [WP_013611264_1]

5. 3R  3 Hydroxyacyl CoANADP oxidoreductase, EC 1.1.1.36
   3-Oxotetradecanoyl-CoA + H+ + NADPH ⇌ NADP+ + (R)-3-hydroxytetradecanoyl-coa  (cytosol)
   Genes: CKW01_RS04865 [WP_013611264_1]

6. 3R  3 Hydroxyacyl CoANADP oxidoreductase, EC 1.1.1.36
   3-Oxodecanoyl-CoA + H+ + NADPH ⇌ NADP+ + (R)-Hydroxydecanoyl-CoA  (cytosol)
   Genes: CKW01_RS04865 [WP_013611264_1]